L-histidine degradation III in an organism or community that the file does not name
Subsystem of 378_genome (pavan-kumar-s/community_modelling), a genome-scale metabolic model of an organism or community that the file does not name. It holds 7 reactions and 6 genes.

1. L-histidine ammonia-lyase (urocanate-forming), EC 4.3.1.3
   L-Histidine → NH3 + Urocanate  (cytosol)
   Genes: NODE_3_398606_397170

2. 4,5-Dihydro-4-oxo-5-imidazolepropanoate hydro-lyase, EC 4.2.1.49
   H2O + Urocanate → H+ + 4-Imidazolone-5-propanoate  (cytosol)
   Genes: NODE_3_403149_401584

3. 4-imidazolone-5-propanoate amidohydrolase, EC 3.5.2.7
   H+ + H2O + 4-Imidazolone-5-propanoate → N-Formimino-L-glutamate  (cytosol)
   Genes: NODE_3_400534_399287

4. 5-Formiminotetrahydrofolate:L-glutamate N-formiminotransferase, EC 2.1.2.5, 2.1.2.6
   L-Glutamate + 5-Formiminotetrahydrofolate ⇌ Tetrahydrofolate + N-Formimino-L-glutamate  (cytosol)
   Genes: NODE_3_401428_400544

5. 5-Formyltetrahydrofolate:L-glutamate N-formiminotransferase, EC 2.1.2.5, 2.1.2.6
   H+ + Tetrahydrofolate + N-Formyl-L-glutamate → L-Glutamate + 5-Formyltetrahydrofolate  (cytosol)
   Genes: NODE_3_401428_400544

6. 5-Formiminotetrahydrofolate ammonia-lyase (cyclizing), EC 4.3.1.4
   2 H+ + 5-Formiminotetrahydrofolate → NH3 + 5-10-Methenyltetrahydrofolate  (cytosol)
   Genes: NODE_3_401431_400592

7. 5,10-Methenyltetrahydrofolate 5-hydrolase(decyclizing), EC 3.5.4.9
   H2O + 5-10-Methenyltetrahydrofolate ⇌ H+ + 10-Formyltetrahydrofolate  (cytosol)
   Genes: NODE_4_31511_32401